Cell Wall/Membrane/Envelope Metabolism in an organism or community that the file does not name
Subsystem of SRR9275343.asm1 (Gibbons-Lab/2021_microbiome_course_data), a genome-scale metabolic model of an organism or community that the file does not name. It holds 3 reactions and 2 genes.
The model file names no subsystems; reactions are grouped by the subsystem or pathway that their identifiers have in BiGG, VMH, KEGG or MetaCyc, so a group may be only a fragment of its pathway.

1. UDP-N-acetylglucosamine diphosphorylase (UAGDP_1)
   N-Acetyl-D-glucosamine 1-phosphate + UTP + H+ → Diphosphate + UDP-N-acetyl-D-glucosamine  (cytosol)
   Genes: k79_36_16

2. UDP-N-acetylglucosamine 1-carboxyvinyltransferase (UAGCVT_1)
   Phosphoenolpyruvate + UDP-N-acetyl-D-glucosamine → Phosphate + UDP-N-acetyl-3-O-(1-carboxyvinyl)-D-glucosamine  (cytosol)
   Genes: k79_63_207

3. UDP-N-acetylglucosamine-N-acetylmuramyl-(pentapeptide)pyrophosphoryl-undecaprenol N-acetylglucosamine transferase (UAGPT2_1)
   Undecaprenyl-diphospho-N-acetylmuramoyl-L-alanyl-gamma-D-glutamyl-L-lysyl-D-alanyl-D-alanine + UDP-N-acetyl-D-glucosamine ⇌ Undecaprenyl-diphospho-N-acetylmuramoyl-(N-acetylglucosamine)-L-alanyl-gamma-D-glutamyl-L-lysyl-D-alanyl-D-alanine + UDP + H+  (cytosol)

Genes: k79_63_207, k79_36_16